bh_ungapfilled_model (hariszaf/metabolic_toy_model), a genome-scale metabolic model of an organism or community that the file does not name: subsystems with one or two reactions
The model file names no subsystems; reactions are grouped by the subsystem or pathway that their identifiers have in BiGG, VMH, KEGG or MetaCyc, so a group may be only a fragment of its pathway.

Biosynthesis of siderophore group nonribosomal peptides
- H2O + Isochorismate → Pyruvate + 2,3-Dihydroxy-2,3-dihydrobenzoate in the cytosol. Isochorismate pyruvate-hydrolase (EC 3.3.2.1), encoded by fig.6666666.990220.peg.4277 or fig.6666666.990220.peg.2006 or fig.6666666.990220.peg.4277.
- NAD + 2,3-Dihydroxy-2,3-dihydrobenzoate → NADH + H+ + 2,3-Dihydroxybenzoate in the cytosol. 2,3-dihydro-2,3-dihydroxybenzoate:NAD+ oxidoreductase (EC 1.3.1.28), encoded by fig.6666666.990220.peg.4276.

S-adenosyl-L-methionine cycle I
- S-Ribosylhomocysteine → Homocysteine + 4-5-dihydroxy-2-3-pentanedione in the cytosol. S-ribosylhomocysteine lyase (EC 4.4.1.21), encoded by fig.6666666.990220.peg.1053.

glycerol-3-phosphate to cytochrome bo oxidase electron transfer
- Glycerol-3-phosphate + Ubiquinone-8 → Glycerone-phosphate + Ubiquinol-8 in the cytosol. sn-glycerol 3-phosphate:ubiquinone-8 oxidoreductase (EC 1.1.5.3, 1.1.99.5), encoded by fig.6666666.990220.peg.978 or fig.6666666.990220.peg.3639 or (fig.6666666.990220.peg.3641 and fig.6666666.990220.peg.3640).
- Glycerol-3-phosphate + 2-Demethylmenaquinone 8 → Glycerone-phosphate + 2-Demethylmenaquinol 8 in the cytosol. anaerobic glycerol-3-phosphate dehydrogenase (EC 1.1.5.3, 1.1.99.5), encoded by fig.6666666.990220.peg.978 or (fig.6666666.990220.peg.3641 and fig.6666666.990220.peg.3640).

superpathway of (Kdo)2-lipid A biosynthesis
- D-Arabinose5-phosphate ⇌ D-Ribulose5-phosphate in the cytosol. D-arabinose-5-phosphate aldose-ketose-isomerase (EC 5.3.1.13), encoded by fig.6666666.990220.peg.3734 or fig.6666666.990220.peg.1070.

(aminomethyl)phosphonate degradation
- H2O + PPi → 2 Phosphate + H+ in the cytosol. diphosphate phosphohydrolase (EC 3.6.1.1), encoded by fig.6666666.990220.peg.2977.

Lipid A-core biosynthesis (E. coli K-12)
- 3 H+ + kdo2-lipid a + ADP-L-glycero-D-manno-heptose ⇌ ADP + heptosyl-kdo2-lipidA in the cytosol. heptosyltransferase I (LPS core synthesis) (EC 2.4.-.-), encoded by fig.6666666.990220.peg.1939.
- ADP-L-glycero-D-manno-heptose + heptosyl-kdo2-lipidA ⇌ ADP + heptosyl-heptosyl-kdo2-lipidA in the cytosol. heptosyltransferase II (LPS core synthesis) (EC 2.-.-.-), encoded by fig.6666666.990220.peg.1940.

D-arabinose degradation II
- D-Arabinose ⇌ D-Ribulose in the cytosol. D-arabinose aldose-ketose-isomerase (EC 5.3.1.3), encoded by fig.6666666.990220.peg.1224.

Taurine and hypotaurine metabolism
- ATP + Acetate ⇌ ADP + Acetylphosphate in the cytosol. ATP:acetate phosphotransferase (EC 2.7.2.1, 2.7.2.15), encoded by fig.6666666.990220.peg.4540 or fig.6666666.990220.peg.2295 or fig.6666666.990220.peg.3493.
- Phosphate + Acetyl-CoA ⇌ CoA + Acetylphosphate in the cytosol. acetyl-CoA:phosphate acetyltransferase (EC 2.3.1.8), encoded by fig.6666666.990220.peg.3492 or fig.6666666.990220.peg.4202 or fig.6666666.990220.peg.2775.

2-deoxy-D-glucose 6-phosphate degradation
- NAD + 2-Deoxy-D-gluconate ⇌ NADH + H+ + 3-Dehydro-2-deoxy-D-gluconate in the cytosol. 2-deoxy-D-gluconate 3-dehydrogenase (EC 1.1.1.125), encoded by fig.6666666.990220.peg.1265.
- H2O + 2-Deoxy-D-glucose 6-phosphate → Phosphate + H+ + 2-Deoxy-D-glucose in the cytosol. 2-Deoxy-D-glucose 6-phosphate phosphohydrolase (EC 3.1.3.68), encoded by fig.6666666.990220.peg.679.

spermine and spermidine degradation I
- Acetyl-CoA + Spermidine → CoA + H+ + N1-Acetylspermidine in the cytosol. Spermidine acetyltransferase (EC 2.3.1.57), encoded by fig.6666666.990220.peg.2079.

sporopollenin precursors biosynthesis
- H2O + Lauroyl-CoA → CoA + H+ + ddca in the cytosol. lauroyl-CoA hydrolase (EC 3.1.2.2), encoded by fig.6666666.990220.peg.3959.

Cyanoamino acid metabolism
- L-Glutamate + L-3-Cyanoalanine ⇌ H2O + gamma-Glutamyl-beta-cyanoalanine in the cytosol. (5-Glutamyl)-peptide:amino-acid 5-glutamyltransferase (EC 2.3.2.2), encoded by fig.6666666.990220.peg.859.

mixed acid fermentation
- Formate + H+ → CO2 + H2 in the cytosol. Formate-hydrogen lyase, encoded by fig.6666666.990220.peg.1079 or fig.6666666.990220.peg.1084 or fig.6666666.990220.peg.1083 or fig.6666666.990220.peg.1080 or fig.6666666.990220.peg.1082 or fig.6666666.990220.peg.1081.

Phosphonate and phosphinate metabolism
- Pyruvate + Ciliatine ⇌ L-Alanine + Phosphonoacetaldehyde in the cytosol. (2-Aminoethyl)phosphonate:pyruvate aminotransferase (EC 2.6.1.37), encoded by fig.6666666.990220.peg.3923.
- H2O + Phosphonoacetaldehyde → Phosphate + H+ + Acetaldehyde in the cytosol. 2-Phosphonoacetaldehyde phosphonohydrolase (EC 3.11.1.1), encoded by fig.6666666.990220.peg.3924.

ketogluconate metabolism
- NADP + 2-Dehydro-D-gluconate ⇌ NADPH + H+ + 2,5-diketo-D-gluconate in the cytosol. 2-dehydro-D-gluconate:NADP+ 2-oxidoreductase (EC 1.1.1.274), encoded by fig.6666666.990220.peg.1594.
- NADPH + H+ + 2,5-diketo-D-gluconate ⇌ NADP + 5-Dehydrogluconate in the cytosol. 5-dehydro-D-gluconate:NADP+ 2-oxidoreductase (EC 1.1.1.-, 1.1.1.215), encoded by fig.6666666.990220.peg.2014.

L-lysine biosynthesis I
- Pyruvate + L-Aspartate4-semialdehyde → 2 H2O + H+ + Dihydrodipicolinate in the cytosol. L-Aspartate-4-semialdehyde hydro-lyase (adding pyruvate and cyclizing) (EC 4.2.1.52), encoded by fig.6666666.990220.peg.2747.

glycerol degradation I
- Glycerol [cytosol] ⇌ Glycerol [extracellular]. glycerol transport in/out via diffusion reversible, encoded by fig.6666666.990220.peg.3366.

superpathway of phospholipid biosynthesis I (bacteria)
- Glycerol-3-phosphate + strcoa → CoA + 1-octadecanoyl-sn-glycerol 3-phosphate in the cytosol. acyl-CoA:sn-glycerol-3-phosphate 1-O-acyltransferase (EC 2.3.1.15), encoded by fig.6666666.990220.peg.4846.

Aminobenzoate degradation
- H2O + Benzamide → NH3 + Benzoate in the cytosol. Acylamide aminohydrolase (EC 3.5.1.4), encoded by fig.6666666.990220.peg.1396 or fig.6666666.990220.peg.3148.

1,3-propanediol biosynthesis (engineered)
- D-Glucose [extracellular] + H+ [extracellular] ⇌ D-Glucose [cytosol] + H+ [cytosol]. D-glucose transport in via proton symport, encoded by fig.6666666.990220.peg.3801.

Carbon fixation pathways in prokaryotes
- NADPH + Acrylyl-CoA ⇌ NADP + Propionyl-CoA in the cytosol. propanoyl-CoA:NADP+ 2-oxidoreductase (EC 1.3.1.-, 1.3.1.84), encoded by fig.6666666.990220.peg.906.
- Fumarate + FADH2 → FAD + Succinate + H+ in the cytosol. Succinate:(acceptor) oxidoreductase (EC 1.3.99.1), encoded by fig.6666666.990220.peg.3051 or fig.6666666.990220.peg.3052 or fig.6666666.990220.peg.1309 or fig.6666666.990220.peg.1308.

Lipoic acid metabolism
- ATP + Lipoate → PPi + Lipoyl-AMP in the cytosol. ATP:lipoate adenylyltransferase (EC 2.7.7.63), encoded by fig.6666666.990220.peg.3515.
- ATP + (R)-Lipoic acid → PPi + Lipoyl-AMP in the cytosol. ATP:lipoate adenylyltransferase (EC 2.7.7.63), encoded by fig.6666666.990220.peg.3515.

superoxide radicals degradation
- O2 + H2O2 → 2 H+ + 2 O2- in the cytosol. Superoxide:superoxide oxidoreductase (EC 1.15.1.1), encoded by fig.6666666.990220.peg.6 or fig.6666666.990220.peg.1717 or fig.6666666.990220.peg.1727.

glucose and glucose-1-phosphate degradation
- H2O + Glucose-1-phosphate → Phosphate + D-Glucose in the cytosol. D-Glucose-1-phosphate phosphohydrolase (EC 3.1.3.10), encoded by fig.6666666.990220.peg.43 or fig.6666666.990220.peg.464.

Butanoate metabolism
- Acetate + Butyryl-CoA ⇌ Acetyl-CoA + Butyrate in the cytosol. Butanoyl-CoA:acetate CoA-transferase (EC 2.8.3.8), encoded by fig.6666666.990220.peg.713 or fig.6666666.990220.peg.713 or fig.6666666.990220.peg.713.
- ATP + CoA + Acetoacetate → PPi + AMP + H+ + Acetoacetyl-CoA in the cytosol. Acetoacetate:CoA ligase (AMP-forming) (EC 6.2.1.16), encoded by fig.6666666.990220.peg.4436.

Aminoacyl-tRNA biosynthesis
- ATP + L-Proline + tRNA(Pro) → PPi + AMP + 2 H+ + L-Prolyl-tRNA(Pro) in the cytosol. L-Proline:tRNA(Pro) ligase (AMP-forming) (EC 6.1.1.15), encoded by fig.6666666.990220.peg.2530.

rubber biosynthesis
- Isopentenyldiphosphate + Farnesyldiphosphate → PPi + H+ + trans,trans,cis-Geranylgeranyl diphosphate in the cytosol. Farnesyl diphosphate:Isopentenyl diphosphate farnesyl cistransferase (EC 2.5.1.-), encoded by fig.6666666.990220.peg.2509.

glycerol degradation V
- Phosphoenolpyruvate + Glycerone ⇌ Pyruvate + Glycerone-phosphate in the cytosol. Phosphoenolpyruvate:glycerone phosphotransferase (EC 2.7.1.121), encoded by fig.6666666.990220.peg.2809.

formaldehyde oxidation II (glutathione-dependent)
- NADP + S-(Hydroxymethyl)glutathione ⇌ NADPH + H+ + S-Formylglutathione in the cytosol. S-(hydroxymethyl)glutathione:NADP+ oxidoreductase (EC 1.1.1.284), encoded by fig.6666666.990220.peg.2644.

heterolactic fermentation
- NAD + 6-Phospho-D-gluconate → NADH + CO2 + D-Ribulose5-phosphate in the cytosol. rxn11040 (EC 1.1.1.343, 1.1.1.44), encoded by fig.6666666.990220.peg.4565.

ATP biosynthesis
- ADP [cytosol] + Phosphate [cytosol] + 4 H+ [extracellular] ⇌ H2O [cytosol] + ATP [cytosol] + 3 H+ [cytosol]. F(1)-ATPase (EC 3.6.3.14, 7.1.2.2), encoded by fig.6666666.990220.peg.3437 or fig.6666666.990220.peg.3438 or (fig.6666666.990220.peg.3435 and fig.6666666.990220.peg.3432 and (fig.6666666.990220.peg.3439 or fig.6666666.990220.peg.3440) and fig.6666666.990220.peg.3433 and fig.6666666.990220.peg.3431 and fig.6666666.990220.peg.3434) or fig.6666666.990220.peg.3436.

adenosylcobalamin biosynthesis II (aerobic)
- S-Adenosyl-L-methionine + UroporphyrinogenIII ⇌ S-Adenosyl-homocysteine + H+ + Precorrin 1 in the cytosol. S-adenosyl-L-methionine:uroporphyrinogen-III C-methyltransferase (EC 2.1.1.107), encoded by fig.6666666.990220.peg.3848.
- S-Adenosyl-L-methionine + Precorrin 1 ⇌ S-Adenosyl-homocysteine + Precorrin 2 in the cytosol. S-adenosyl-L-methionine:precorrin-1 C-methyltransferase (EC 2.1.1.107), encoded by fig.6666666.990220.peg.3848.

D-Alanine metabolism
- L-Alanine ⇌ D-Alanine in the cytosol. alanine racemase (EC 5.1.1.1), encoded by fig.6666666.990220.peg.4419 or fig.6666666.990220.peg.4834 or fig.6666666.990220.peg.2914 or fig.6666666.990220.peg.1263.
- ATP + 2 D-Alanine → ADP + Phosphate + H+ + Ala-Ala in the cytosol. D-AlanineD-Alanine ligase (ADP-forming) (EC 6.3.2.4), encoded by fig.6666666.990220.peg.310 or fig.6666666.990220.peg.2428.

superpathway of methylglyoxal degradation
- D-Lactate + Ubiquinone-8 → Pyruvate + Ubiquinol-8 in the cytosol. D-lactate dehydrogenase (EC 1.1.-.-, 1.1.2.4, 1.1.5.-), encoded by fig.6666666.990220.peg.2178 or fig.6666666.990220.peg.2666.

aerobic respiration I (cytochrome c)
- NADH + H+ + Ubiquinone-8 → NAD + Ubiquinol-8 in the cytosol. dihydronicotinamide adenine dinucleotide-coenzyme Q reductase (EC 1.6.5.2, 1.6.5.3, 1.6.5.9), encoded by fig.6666666.990220.peg.559 or fig.6666666.990220.peg.4836 or fig.6666666.990220.peg.2607.
- Succinate + Ubiquinone-8 ⇌ Fumarate + Ubiquinol-8 in the cytosol. fumarate reductase complex (i.e. FRD, involved in anaerobic respiration, repressed in aerobic respiration) (EC 1.3.5.1, 1.3.99.1), encoded by fig.6666666.990220.peg.3050 or fig.6666666.990220.peg.3049 or (fig.6666666.990220.peg.3052 and fig.6666666.990220.peg.1308 and fig.6666666.990220.peg.1309 and fig.6666666.990220.peg.3051) or fig.6666666.990220.peg.1306 or fig.6666666.990220.peg.1307.

vancomycin resistance I
- H2O + Ala-Ala ⇌ 2 D-Alanine in the cytosol. D-Ala-D-Ala dipeptidase (EC 3.4.13.22, 3.4.17.14), encoded by fig.6666666.990220.peg.2617.

Biosynthesis of unsaturated fatty acids
- H2O + strcoa → CoA + H+ + ocdca in the cytosol. Stearoyl-CoA hydrolase (EC 3.1.2.2), encoded by fig.6666666.990220.peg.3959.

ophiobolin F biosynthesis
- Isopentenyldiphosphate + Geranylgeranyl diphosphate → PPi + H+ + pendp in the cytosol. geranylgeranyl-diphosphate:isopentenyl-diphosphate transtransferase (EC 2.5.1.81), encoded by fig.6666666.990220.peg.3744.

phenylmercury acetate degradation
- NADP + Hg ⇌ NADPH + H+ + Hg2+ in the cytosol. Hg:NADP+ oxidoreductase (EC 1.16.1.1), encoded by fig.6666666.990220.peg.4863.

Selenocompound metabolism
- H2O + ATP + Selenide → Phosphate + AMP + 2 H+ + Selenophosphate in the cytosol. ATP:selenide, water phosphotransferase (EC 2.7.9.3), encoded by fig.6666666.990220.peg.653.

pyruvate to cytochrome bo oxidase electron transfer
- H2O + Pyruvate + Ubiquinone-8 → CO2 + Acetate + Ubiquinol-8 in the cytosol. pyruvic (cytochrome b1) dehydrogenase (EC 1.2.2.2, 1.2.5.1), encoded by fig.6666666.990220.peg.1795.

long-chain fatty acid activation
- ATP + CoA + ocdca → PPi + AMP + H+ + strcoa in the cytosol. acyl-coenzyme A ligase (EC 6.2.1.3), encoded by fig.6666666.990220.peg.4436.
- ATP + CoA + Myristic acid → PPi + AMP + H+ + Myristoyl-CoA in the cytosol. acyl-coenzyme A ligase (EC 6.2.1.3), encoded by fig.6666666.990220.peg.4436.

Styrene degradation
- H2O + Acrylamide → NH3 + Acrylate in the cytosol. AMID5 (EC 3.5.1.4), encoded by fig.6666666.990220.peg.1396 or fig.6666666.990220.peg.3148.

L-ascorbate degradation I (bacterial, anaerobic)
- L-Ascorbate [extracellular] + Phosphoenolpyruvate [cytosol] ⇌ Pyruvate [cytosol] + L-Ascorbate 6-phosphate [cytosol]. L-ascorbate transport via PEP:Pyr PTS (periplasm), encoded by fig.6666666.990220.peg.3009 or fig.6666666.990220.peg.3008 or fig.6666666.990220.peg.3010.

trehalose biosynthesis I
- UDP-glucose + D-glucose-6-phosphate ⇌ UDP + Trehalose 6-phosphate in the cytosol. UDPglucose:D-glucose-6-phosphate 1-alpha-D-glucosyltransferase (EC 2.4.1.15), encoded by fig.6666666.990220.peg.1472.

superpathway of histidine, purine, and pyrimidine biosynthesis
- S-Dihydroorotate + Ubiquinone-8 → Orotate + Ubiquinol-8 in the cytosol. (S)-dihydroorotate:quinone oxidoreductase (EC 1.3.3.1, 1.3.5.2), encoded by fig.6666666.990220.peg.404.

9-decynoate biosynthesis
- ATP + Decanoate + ACP → PPi + AMP + H+ + Decanoyl-ACP in the cytosol. acyl-[acyl-carrier-protein] synthetase  (n-C10:0) (EC 6.2.1.20), encoded by fig.6666666.990220.peg.544 or fig.6666666.990220.peg.1114 or fig.6666666.990220.peg.1257 or fig.6666666.990220.peg.1257.

Tryptophan metabolism
- H2O + Indole-3-acetamide → NH3 + Indoleacetate in the cytosol. Indole-3-acetamide amidohydrolase (EC 3.5.1.4), encoded by fig.6666666.990220.peg.1396 or fig.6666666.990220.peg.3148.
- 2-Amino-3-carboxymuconate semialdehyde → H2O + Quinolinate in the cytosol. rxn02989, no gene assigned.

muropeptide degradation
- L-alanine-D-glutamate ⇌ L-alanine-L-glutamate in the cytosol. L-alanyl-gamma-glutamate epimerase (EC 5.1.1.-, 5.1.1.20), encoded by fig.6666666.990220.peg.2704.

sedoheptulose bisphosphate bypass
- ATP + Sedoheptulose7-phosphate → ADP + H+ + Sedoheptulose 1,7-bisphosphate in the cytosol. ATP:Sedoheptulose 7-phosphate 1-phosphotransferase (EC 2.7.1.11), encoded by fig.6666666.990220.peg.3341.

pyruvate fermentation to ethanol II
- Pyruvate + H+ → CO2 + Acetaldehyde in the cytosol. pyruvate carboxy-lyase (acetaldehyde-forming) (EC 4.1.1.1), encoded by fig.6666666.990220.peg.2832.

superpathway of purine nucleotides de novo biosynthesis II
- ATP + Formate + GAR → ADP + Phosphate + H+ + N-Formyl-GAR in the cytosol. glycinamide ribonucleotide transformylase (EC 2.1.2.-), encoded by fig.6666666.990220.peg.4578.

pentose phosphate pathway (oxidative branch) I
- NADP + D-glucose-6-phosphate ⇌ NADPH + H+ + 6-phospho-D-glucono-1-5-lactone in the cytosol. D-glucose-6-phosphate:NADP+ 1-oxidoreductase (EC 1.1.1.363, 1.1.1.49), encoded by fig.6666666.990220.peg.4575.

beta-alanine biosynthesis II
- ATP + CoA + Propionate → PPi + AMP + H+ + Propionyl-CoA in the cytosol. Propanoate:CoA ligase (AMP-forming) (EC 6.2.1.1, 6.2.1.17), encoded by fig.6666666.990220.peg.299.

aminopropanol phosphate biosynthesis II
- H+ + L-2-Amino-acetoacetate → CO2 + Aminoacetone in the cytosol. L-2-amino-3-oxobutanoate decarboxylation (spontaneous), encoded by fig.6666666.990220.peg.2089.

Xylene degradation
- NAD + CoA + Propanal ⇌ NADH + H+ + Propionyl-CoA in the cytosol. propanal:NAD+ oxidoreductase (CoA-acylating) (EC 1.2.1.-, 1.2.1.87), encoded by fig.6666666.990220.peg.4534.

superpathway of fucose and rhamnose degradation
- alpha-L-Rhamnose ⇌ beta-L-Rhamnose in the cytosol. RXN0-5306 (EC 5.1.3.-, 5.1.3.32), encoded by fig.6666666.990220.peg.21.
- 6-deoxy-alpha-L-galactopyranose ⇌ 6-deoxy-beta-L-galactopyranose in the cytosol. RXN0-5298 (EC 5.1.3.-, 5.1.3.29), encoded by fig.6666666.990220.peg.1226.

thiamine diphosphate biosynthesis I (E. coli)
- 2 H+ + 4-Amino-2-methyl-5-diphosphomethylpyrimidine + (2R,5Z)-4-methyl-5-[2-(phosphonatooxy)ethylidene]-2,5-dihydro-1,3-thiazole-2-carboxylate → CO2 + PPi + Thiamine phosphate in the cytosol. thiamin phosphate synthase (EC 2.5.1.3), encoded by fig.6666666.990220.peg.3236.

thiazole biosynthesis II (aerobic bacteria)
- PPi + Adenylated-ThiS-Proteins → ATP + C-terminal Gly-Gly residue in the cytosol. ATP:[ThiS] adenylyltransferase (EC 2.7.7.73, 2.7.7.M15), encoded by fig.6666666.990220.peg.3235.
- 2 H2O + H+ + (2R,5Z)-4-methyl-5-[2-(phosphonatooxy)ethylidene]-2,5-dihydro-1,3-thiazole-2-carboxylate + C-terminal Gly-Gly residue → 1-deoxy-D-xylulose5-phosphate + Iminoglycine + C-terminal Gly-NH-CH(2)-C(O)SH residue in the cytosol. thiazole synthase (EC 2.8.1.10), encoded by fig.6666666.990220.peg.3233.

bis(guanylyl molybdenum cofactor) biosynthesis
- H+ + Molybdopterin + Mo-molybdopterin ⇌ H2O + bis(molybdenum cofactor) in the cytosol. rxn41683_c0, encoded by fig.6666666.990220.peg.77.
- 2 GTP + bis(molybdenum cofactor) ⇌ 2 PPi + bis(guanylyl molybdopterin) cofactor in the cytosol. rxn44539_c0 (EC 2.7.7.77), encoded by fig.6666666.990220.peg.77.

prenylated FMNH2 biosynthesis
- FMNH2 + DMAP ⇌ Phosphate + 3,3,4,5-tetramethyl-7-[(2S,3S,4R)-2,3,4-trihydroxy-5-(phosphonatooxy)pentyl]-2,3-dihydro-1H,7H-naphtho[1,8-fg]pteridine-9,11(8H,10H)-dione in the cytosol. rxn46694_c0 (EC 2.5.1.129), encoded by fig.6666666.990220.peg.2885.

biotin biosynthesis II
- L-Lysine + 8-Amino-7-oxononanoate ⇌ 7-8-Diaminononanoate + Allysine in the cytosol. L-lysine:8-amino-7-oxononanoate aminotransferase (EC 2.6.1.105), encoded by fig.6666666.990220.peg.4242.

thiazole biosynthesis I (facultative anaerobic bacteria)
- NADPH + S-Adenosyl-L-methionine + L-Tyrosine ⇌ NADP + L-Methionine + p-Cresol + 5'-Deoxyadenosine + Iminoglycine in the cytosol. rxn42709_c0 (EC 4.1.99.19), encoded by fig.6666666.990220.peg.3232.

guanylyl molybdenum cofactor biosynthesis
- GTP + Mo-molybdopterin ⇌ PPi + MGD in the cytosol. MobA (EC 2.7.7.77), encoded by fig.6666666.990220.peg.77.

pyruvate fermentation to acetate and lactate I
- NAD + CoA + Pyruvate → NADH + CO2 + Acetyl-CoA in the cytosol. pyruvate:NAD+ 2-oxidoreductase (CoA-acetylating) (EC 1.2.1.-, 1.2.1.M10, 1.2.4.1), encoded by fig.6666666.990220.peg.2456 or fig.6666666.990220.peg.2456 or fig.6666666.990220.peg.2454 or fig.6666666.990220.peg.2455.

methylerythritol phosphate pathway I
- H2O + 1-Hydroxy-2-methyl-2-butenyl 4-diphosphate + Oxidized-flavodoxins ⇌ 2 H+ + 2-C-methyl-D-erythritol2-4-cyclodiphosphate + Reduced-flavodoxins in the cytosol. rxn43581_c0 (EC 1.17.7.3), encoded by fig.6666666.990220.peg.1518.

4-hydroxyphenylacetate degradation
- O2 + 4-Hydroxyphenylacetate + FADH2 → H2O + FAD + Homoprotocatechuate in the cytosol. 4 HPA 3-hydroxylase (EC 1.14.14.9), encoded by fig.6666666.990220.peg.445.

lipoate biosynthesis and incorporation III (Bacillus)
- Octanoyl-ACP + Gcv-H ⇌ H+ + ACP + N(6)-octanoyl-L-lysine residue in the cytosol. octanoyl:GcvH transferase (EC 2.3.1.181), encoded by fig.6666666.990220.peg.1391.

glycogen degradation I
- Phosphate + Maltotetraose → Glucose-1-phosphate + Amylotriose in the cytosol. maltodextrin phosphorylase (EC 2.4.1.1), encoded by fig.6666666.990220.peg.973 or fig.6666666.990220.peg.986.

L-lysine degradation VII
- H2O2 + 2-Oxo-6-aminocaproate → H2O + CO2 + 5-Aminopentanoate in the cytosol. RXN-8243, no gene assigned.